Opitutus_sp_GAS368 (AuReMe/HoloInteract): anaerobic energy metabolism (invertebrates, mitochondrial)
Organism: Opitutus sp. GAS368
4 reactions and 6 genes.

1. class II fumarate hydratase
   (S)-malate ⇌ fumarate + H2O  (cytosol)
   Genes: BLU29_RS09520

2. succinate dehydrogenase/fumarate reductase iron-sulfur subunit
   a rhodoquinol + fumarate → a rhodoquinone + succinate  (cytosol)
   Genes: (BLU29_RS05735) or (BLU29_RS05740)

3. ADP-forming succinate--CoA ligase subunit beta
   succinate + CoA + ATP ⇌ succinyl-CoA + ADP + phosphate  (cytosol)
   Genes: (BLU29_RS02275) or (BLU29_RS02270)

4. acyl-CoA carboxylase subunit beta
   ATP + propanoyl-CoA + hydrogencarbonate ⇌ H+ + (S)-methylmalonyl-CoA + phosphate + ADP  (cytosol)
   Genes: BLU29_RS12965